E3R18 (sirno/niche_expansion_data): Folate Metabolism
Organism: an organism or community that the file does not name
12 reactions and 16 genes.
The model file names no subsystems; reactions are grouped by the subsystem or pathway that their identifiers have in BiGG, VMH, KEGG or MetaCyc, so a group may be only a fragment of its pathway.

1. Glycolaldehyde dehydrogenase (GCALDD), EC 1.2.1.21
   Glycolaldehyde + H2O + NAD+ => Glycolate + 2 H+ + NADH  (cytosol)
   Genes: SEED_fig_6666666_289138_peg_1108 or SEED_fig_6666666_289138_peg_2286 or SEED_fig_6666666_289138_peg_2378 or SEED_fig_6666666_289138_peg_3248

2. 2-amino-4-hydroxy-6-hydroxymethyldihydropteridine diphosphokinase (HPPK)
   ATP + 2 Amino 4 hydroxy 6 hydroxymethyl 7 8 dihydropteridine => AMP + H+ + 2 Amino 4 hydroxy 6 hydroxymethyl 7 8 dihydropteridine diphosphate C7H8N5O8P2  (cytosol)
   Genes: SEED_fig_6666666_289138_peg_834

3. Dihydropteroate synthase (FOLD3), EC 2.5.1.15
   4-Aminobenzoate + 2 Amino 4 hydroxy 6 hydroxymethyl 7 8 dihydropteridine diphosphate C7H8N5O8P2 => Dihydropteroate + Diphosphate  (cytosol)
   Genes: SEED_fig_6666666_289138_peg_1363 or SEED_fig_6666666_289138_peg_834

4. Dihydrofolate reductase (DHFOR2)
   7,8-Dihydrofolate + NADP+ <=> NADPH + Folate  (cytosol)
   Genes: SEED_fig_6666666_289138_peg_1957

5. Folate reductase (FOLR2), EC 1.5.1.3
   NADPH + Folate => 7,8-Dihydrofolate + NADP+  (cytosol)
   Genes: SEED_fig_6666666_289138_peg_1957

6. 5 formethyltetrahydrofolate cyclo ligase (FTHFCL), EC 6.3.3.2
   5-Formyltetrahydrofolate + ATP => ADP + 5,10-Methenyltetrahydrofolate + Phosphate  (cytosol)
   Genes: SEED_fig_6666666_289138_peg_1571

7. Methenyltetrahydrofolate cyclohydrolase (MTHFC), EC 3.5.4.9
   H2O + 5,10-Methenyltetrahydrofolate <=> 10-Formyltetrahydrofolate + H+  (cytosol)
   Genes: SEED_fig_6666666_289138_peg_2454

8. Formyltetrahydrofolate deformylase (FTHFD), EC 3.5.1.10
   10-Formyltetrahydrofolate + H2O => Formate + H+ + 5,6,7,8-Tetrahydrofolate  (cytosol)
   Genes: SEED_fig_6666666_289138_peg_960

9. Formate-tetrahydrofolate ligase (FTHFLi), EC 6.3.4.3
   ATP + Formate + 5,6,7,8-Tetrahydrofolate => 10-Formyltetrahydrofolate + ADP + Phosphate  (cytosol)
   Genes: SEED_fig_6666666_289138_peg_2454

10. Glycine Cleavage System (GLYCL), EC 2.1.2.10
   Glycine + NAD+ + 5,6,7,8-Tetrahydrofolate => CO2 + 5,10-Methylenetetrahydrofolate + NADH + Ammonium  (cytosol)
   Genes: SEED_fig_6666666_289138_peg_171 or (SEED_fig_6666666_289138_peg_1192 and SEED_fig_6666666_289138_peg_171) or (SEED_fig_6666666_289138_peg_1537 and SEED_fig_6666666_289138_peg_3593) or (SEED_fig_6666666_289138_peg_171 and SEED_fig_6666666_289138_peg_71)

11. Methylenetetrahydrofolate dehydrogenase (NADP) (MTHFD), EC 1.5.1.5
   5,10-Methylenetetrahydrofolate + NADP+ <=> 5,10-Methenyltetrahydrofolate + NADPH  (cytosol)
   Genes: SEED_fig_6666666_289138_peg_2454

12. Tetrahydrofolate aminomethyltransferase (THFAT), EC 2.1.2.10
   H2O + 5,10-Methenyltetrahydrofolate => 5-Formyltetrahydrofolate + H+  (cytosol)
   Genes: SEED_fig_6666666_289138_peg_3490